One subsystem of EMBL GEMs Prevotella copri DSM 18205, a genome-scale metabolic model of Prevotella copri DSM 18205: 7 reactions and 8 genes.
The model file names no subsystems; reactions are grouped by the subsystem or pathway that their identifiers have in BiGG, VMH, KEGG or MetaCyc, so a group may be only a fragment of its pathway.

- L-Alanine <-> D-Alanine in the cytosol. Alanine racemase (EC 5.1.1.1), encoded by alr [WP_006848631_1].
- 2-Oxoglutarate + L-Alanine <-> L-Glutamate + Pyruvate in the cytosol. L-alanine transaminase (EC 2.6.1.2), encoded by LK433_RS11350 [WP_006846964_1] or LK433_RS06930 [WP_006847367_1].
- 2-Oxoglutarate + L-Aspartate <-> L-Glutamate + Oxaloacetate in the cytosol. Aspartate transaminase (EC 2.6.1.1), encoded by LK433_RS11350 [WP_006846964_1] or LK433_RS06930 [WP_006847367_1] or LK433_RS00020 [WP_006849146_1] or LK433_RS04825 [WP_006849500_1].
- L-Asparagine + H2O -> L-Aspartate + Ammonium in the periplasm. L-asparaginase (EC 3.5.1.38), encoded by LK433_RS10945 [WP_006846869_1].
- L-Asparagine + H2O -> L-Aspartate + Ammonium in the cytosol. L-asparaginase (EC 3.5.1.38), encoded by LK433_RS10945 [WP_006846869_1].
- L-Aspartate + ATP + L-Glutamine + H2O -> AMP + L-Asparagine + L-Glutamate + H+ + Diphosphate in the cytosol. Asparagine synthase (glutamine-hydrolysing) (EC 6.3.5.4), encoded by asnB [WP_006848363_1].
- L-Aspartate + ATP + Ammonium -> AMP + L-Asparagine + H+ + Diphosphate in the cytosol. Asparagine synthetase (EC 6.3.1.1), encoded by asnA [WP_040552876_1].

Subsystem: Alanine and Aspartate Metabolism